One subsystem of filtered-Reactions.tbl (DriesClose/Validation-PaRMMoSaHN), a genome-scale metabolic model of an organism or community that the file does not name: 29 reactions and 6 genes.

1. Ethanol:NADP+ oxidoreductase, EC 1.1.1.2
   NADP + Ethanol <-> H+ + NADPH + Acetaldehyde  (cytosol)
   Genes: MAHDIM_12250

2. Glycerol:NAD+ oxidoreductase, EC 1.1.1.1
   NAD + Glycerol <-> H+ + NADH + D-Glyceraldehyde  (cytosol)
   Genes: MAHDIM_01965 or MAHDIM_02315 or MAHDIM_07010 or MAHDIM_10890 or MAHDIM_12250

3. Glycerol:NADP+ oxidoreductase, EC 1.1.1.21, 1.1.1.139
   NADP + Glycerol <-> H+ + NADPH + D-Glyceraldehyde  (cytosol)
   Genes: MAHDIM_01965 or MAHDIM_02315 or MAHDIM_07010 or MAHDIM_10890 or MAHDIM_12250

4. Xylitol:NADP+ oxidoreductase, EC 1.1.1.21, 1.1.1.139
   NADP + Xylitol <-> H+ + NADPH + Xylose  (cytosol)
   Genes: MAHDIM_01965 or MAHDIM_02315 or MAHDIM_07010 or MAHDIM_10890

5. L-Arabitol:NAD+ 1-oxidoreductase, EC 1.1.1.21, 1.1.1.139
   NAD + L-Lyxitol <-> H+ + NADH + L-Arabinose  (cytosol)
   Genes: MAHDIM_01965 or MAHDIM_02315 or MAHDIM_07010 or MAHDIM_10890

6. L-Arabitol:NADP+ 1-oxidoreductase, EC 1.1.1.21, 1.1.1.139
   NADP + L-Lyxitol <-> H+ + NADPH + L-Arabinose  (cytosol)
   Genes: MAHDIM_01965 or MAHDIM_02315 or MAHDIM_07010 or MAHDIM_10890

7. D-Glucitol:NADP+ 1-oxidoreductase, EC 1.1.1.21, 1.1.1.139
   NADP + Sorbitol <-> H+ + D-Glucose + NADPH  (cytosol)
   Genes: MAHDIM_01965 or MAHDIM_02315 or MAHDIM_07010 or MAHDIM_10890

8. Propane-1,2-diol:NAD+ 1-oxidoreductase, EC 1.1.1.21, 1.1.1.139
   NADP + 1,2-Propanediol <-> H+ + NADPH + Lactaldehyde  (cytosol)
   Genes: MAHDIM_01965 or MAHDIM_02315 or MAHDIM_07010 or MAHDIM_10250 or MAHDIM_10890

9. Lactaldehyde:NAD+ 1-oxidoreductase, EC 1.1.1.21, 1.1.1.139
   NAD + Lactaldehyde <-> H+ + NADH + 2-Oxopropanal  (cytosol)
   Genes: MAHDIM_01965 or MAHDIM_02315 or MAHDIM_07010 or MAHDIM_10890

10. (R)-Lactaldehyde:NAD+ oxidoreductase, EC 1.1.1.21, 1.1.1.139
   NAD + D-Lactaldehyde <-> H+ + NADH + 2-Oxopropanal  (cytosol)
   Genes: MAHDIM_01965 or MAHDIM_02315 or MAHDIM_07010 or MAHDIM_10890

11. Lactaldehyde:NAD+ 1-oxidoreductase, EC 1.1.1.21, 1.1.1.139
   NAD + L-Lactaldehyde <-> H+ + NADH + 2-Oxopropanal  (cytosol)
   Genes: MAHDIM_01965 or MAHDIM_02315 or MAHDIM_07010 or MAHDIM_10890

12. indole-3-ethanol:NADP+ oxidoreductase, EC 1.1.1.2
   NADP + Tryptophol <-> H+ + NADPH + Indoleacetaldehyde  (cytosol)
   Genes: MAHDIM_12250

13. 6-Hydroxyhexanoate:NADP+ oxidoreductase, EC 1.1.1.2
   NADP + 6-Hydroxyhexanoate <-> H+ + NADPH + 6-Oxohexanoate  (cytosol)
   Genes: MAHDIM_12250

14. Alditol:NAD+ 1-oxidoreductase, EC 1.1.1.21, 1.1.1.139
   NAD + Alditol <-> H+ + NADH + Aldose  (cytosol)
   Genes: MAHDIM_01965 or MAHDIM_02315 or MAHDIM_07010 or MAHDIM_10890

15. Alditol:NADP+ 1-oxidoreductase, EC 1.1.1.21, 1.1.1.139
   NADP + Alditol <-> H+ + NADPH + Aldose  (cytosol)
   Genes: MAHDIM_01965 or MAHDIM_02315 or MAHDIM_07010 or MAHDIM_10890

16. galactitol:NAD+ 1-oxidoreductase, EC 1.1.1.21, 1.1.1.139
   H+ + NADH + Galactose <-> NAD + Dulcose  (cytosol)
   Genes: MAHDIM_01965 or MAHDIM_02315 or MAHDIM_07010 or MAHDIM_10890

17. galactitol:NADP+ 1-oxidoreductase, EC 1.1.1.21, 1.1.1.139
   H+ + NADPH + Galactose <-> NADP + Dulcose  (cytosol)
   Genes: MAHDIM_01965 or MAHDIM_02315 or MAHDIM_07010 or MAHDIM_10890

18. galactitol:NAD+ 1-oxidoreductase, EC 1.1.1.21, 1.1.1.139
   H+ + NADH + beta D-Galactose <-> NAD + Dulcose  (cytosol)
   Genes: MAHDIM_01965 or MAHDIM_02315 or MAHDIM_07010 or MAHDIM_10890

19. galactitol:NAD+ 1-oxidoreductase, EC 1.1.1.21, 1.1.1.139
   H+ + NADH + alpha-D-Galactose <-> NAD + Dulcose  (cytosol)
   Genes: MAHDIM_01965 or MAHDIM_02315 or MAHDIM_07010 or MAHDIM_10890

20. galactitol:NADP+ 1-oxidoreductase, EC 1.1.1.21, 1.1.1.139
   H+ + NADPH + beta D-Galactose <-> NADP + Dulcose  (cytosol)
   Genes: MAHDIM_01965 or MAHDIM_02315 or MAHDIM_07010 or MAHDIM_10890

21. galactitol:NADP+ 1-oxidoreductase, EC 1.1.1.21, 1.1.1.139
   H+ + NADPH + alpha-D-Galactose <-> NADP + Dulcose  (cytosol)
   Genes: MAHDIM_01965 or MAHDIM_02315 or MAHDIM_07010 or MAHDIM_10890

22. xylitol:NADP+ oxidoreductase, EC 1.1.1.21, 1.1.1.139
   NADP + Xylitol <-> H+ + NADPH + alpha-D-Xylose  (cytosol)
   Genes: MAHDIM_01965 or MAHDIM_02315 or MAHDIM_07010 or MAHDIM_10890

23. xylitol:NADP+ oxidoreductase, EC 1.1.1.21, 1.1.1.139
   NADP + Xylitol <-> H+ + NADPH + beta-D-Xylose  (cytosol)
   Genes: MAHDIM_01965 or MAHDIM_02315 or MAHDIM_07010 or MAHDIM_10890

24. L-Arabitol:NAD+ 1-oxidoreductase, EC 1.1.1.21, 1.1.1.139
   NAD + L-Lyxitol <-> H+ + NADH + beta-L-Arabinose  (cytosol)
   Genes: MAHDIM_01965 or MAHDIM_02315 or MAHDIM_07010 or MAHDIM_10890

25. L-Arabitol:NADP+ 1-oxidoreductase, EC 1.1.1.21, 1.1.1.139
   NADP + L-Lyxitol <-> H+ + NADPH + beta-L-Arabinose  (cytosol)
   Genes: MAHDIM_01965 or MAHDIM_02315 or MAHDIM_07010 or MAHDIM_10890

26. L-Arabitol:NAD+ 1-oxidoreductase, EC 1.1.1.21, 1.1.1.139
   NAD + L-Lyxitol <-> H+ + NADH + alpha-L-Arabinose  (cytosol)
   Genes: MAHDIM_01965 or MAHDIM_02315 or MAHDIM_07010 or MAHDIM_10890

27. L-Arabitol:NADP+ 1-oxidoreductase, EC 1.1.1.21, 1.1.1.139
   NADP + L-Lyxitol <-> H+ + NADPH + alpha-L-Arabinose  (cytosol)
   Genes: MAHDIM_01965 or MAHDIM_02315 or MAHDIM_07010 or MAHDIM_10890

28. Propane-1,2-diol:NAD+ 1-oxidoreductase, EC 1.1.1.21, 1.1.1.139
   NADP + (2S)-propane-1,2-diol <-> H+ + NADPH + L-Lactaldehyde  (cytosol)
   Genes: MAHDIM_01965 or MAHDIM_02315 or MAHDIM_07010 or MAHDIM_10250 or MAHDIM_10890

29. Propane-1,2-diol:NAD+ 1-oxidoreductase, EC 1.1.1.21, 1.1.1.139
   NADP + (R)-1,2-Propanediol <-> H+ + NADPH + D-Lactaldehyde  (cytosol)
   Genes: MAHDIM_01965 or MAHDIM_02315 or MAHDIM_07010 or MAHDIM_10890

Genes: MAHDIM_12250, MAHDIM_01965, MAHDIM_02315, MAHDIM_07010, MAHDIM_10890, MAHDIM_10250

Subsystem: detoxification of reactive carbonyls in chloroplasts